One subsystem of Achromobacter xylosoxidans GCA_001299335.1 (cristalzucsd/Achromobacter_xylosoxidans), a genome-scale metabolic model of Achromobacter xylosoxidans: 41 reactions and 34 genes.
The model file names no subsystems; reactions are grouped by the subsystem or pathway that their identifiers have in BiGG, VMH, KEGG or MetaCyc, so a group may be only a fragment of its pathway.

1. 3-deoxy -D-manno-octulosonic -acid 8-phosphate synthase, EC 2.5.1.55
   Phosphoenolpyruvate + H2O + D-Arabinose 5-phosphate -> Phosphate + 3-Deoxy-D-manno-octulosonate 8-phosphate  (cytoplasm)
   Genes: G_CUJ95801__46__1

2. 3-deoxy-manno-octulosonate-8-phosphatase, EC 3.1.3.45
   H2O + 3-Deoxy-D-manno-octulosonate 8-phosphate -> Phosphate + 3-Deoxy-D-manno-2-octulosonate  (cytoplasm)
   Genes: G_CUK00937__46__1

3. 3-deoxy-manno-octulosonate cytidylyltransferase, EC 2.7.7.38
   CTP + 3-Deoxy-D-manno-2-octulosonate -> Diphosphate + CMP-3-deoxy-D-manno-octulosonate  (cytoplasm)
   Genes: G_CUJ95066__46__1

4. 3-deoxy-D-manno-octulosonic acid transferase, EC 2.4.99.13
   CMP-3-deoxy-D-manno-octulosonate + KDO-lipid IV(A) -> H+ + CMP + KDO(2)-lipid IV(A)  (cytoplasm)
   Genes: G_CUK01878__46__1

5. Endotoxin Synthesis (lauroyl transferase), EC 2.3.1.241
   Dodecanoyl-ACP (n-C12:0ACP) + KDO(2)-lipid IV(A) -> KDO(2)-lipid IV(A) with laurate + Acyl carrier protein  (cytoplasm)
   Genes: G_CUK01645__46__1 or G_CUK01645__46__1

6. UDP-N-acetylglucosamine acyltransferase, EC 2.3.1.129
   UDP-N-acetyl-D-glucosamine + (R)-3-Hydroxytetradecanoyl-[acyl-carrier protein] <-> UDP-3-O-(3-hydroxytetradecanoyl)-N-acetylglucosamine + Acyl carrier protein  (cytoplasm)
   Genes: G_CUK07882__46__1

7. UDP-3-O-acetylglucosamine deacetylase, EC 3.5.1.108
   UDP-3-O-(3-hydroxytetradecanoyl)-N-acetylglucosamine + H2O -> Acetate + UDP-3-O-(3-hydroxytetradecanoyl)-D-glucosamine  (cytoplasm)
   Genes: G_CUK21256__46__1

8. UDP-3-O-(3-hydroxymyristoyl)glucosamine acyltransferase, EC 2.3.1.191
   UDP-3-O-(3-hydroxytetradecanoyl)-D-glucosamine + (R)-3-Hydroxytetradecanoyl-[acyl-carrier protein] -> H+ + UDP-2,3-bis(3-hydroxytetradecanoyl)glucosamine + Acyl carrier protein  (cytoplasm)
   Genes: G_CUK07869__46__1

9. UDP-sugar hydrolase, EC 3.6.1.54
   UDP-2,3-bis(3-hydroxytetradecanoyl)glucosamine + H2O -> 2 H+ + UMP + 2,3-Bis(3-hydroxytetradecanoyl)-beta-D-glucosaminyl 1-phosphate  (cytoplasm)
   Genes: G_CUK02991__46__1

10. Lipid A disaccaride synthase, EC 2.4.1.182
   2,3-Bis(3-hydroxytetradecanoyl)-beta-D-glucosaminyl 1-phosphate + UDP-2,3-bis(3-hydroxytetradecanoyl)glucosamine -> H+ + Lipid A Disaccharide + UDP  (cytoplasm)
   Genes: G_CUK07887__46__1

11. Tetraacyldisaccharide 4'kinase, EC 2.7.1.130
   ATP + Lipid A Disaccharide -> H+ + ADP + 2,3,2'3'-Tetrakis(beta-hydroxymyristoyl)-D-glucosaminyl-1,6-beta-D-glucosamine 1,4'-bisphosphate  (cytoplasm)
   Genes: G_CUJ95089__46__1

12. 3-deoxy-D-manno-octulosonic acid transferase, EC 2.4.99.12
   CMP-3-deoxy-D-manno-octulosonate + 2,3,2'3'-Tetrakis(beta-hydroxymyristoyl)-D-glucosaminyl-1,6-beta-D-glucosamine 1,4'-bisphosphate -> H+ + CMP + KDO-lipid IV(A)  (cytoplasm)
   Genes: G_CUK01878__46__1

13. Endotoxin Synthesis (myristoyl transferase), EC 2.3.1.243
   KDO(2)-lipid IV(A) with laurate + Myristoyl-ACP (n-C14:0ACP) -> KDO(2)-lipid (A) + Acyl carrier protein  (cytoplasm)
   Genes: G_CUK01652__46__1

14. Lipid A transport via ABC system (periplasm)
   KDO(2)-lipid (A) [cytoplasm] + ATP [cytoplasm] + H2O [cytoplasm] -> H+ [cytoplasm] + ADP [cytoplasm] + Phosphate [cytoplasm] + KDO(2)-lipid (A) [periplasm]
   Genes: G_CUJ87702__46__1

15. Lipid A transport via ABC system (periplasm to extracellular)
   KDO(2)-lipid (A) [periplasm] + ATP [cytoplasm] + H2O [cytoplasm] -> H+ [cytoplasm] + ADP [cytoplasm] + Phosphate [cytoplasm] + KDO(2)-lipid (A) [extracellular]
   Genes: (G_CUK18803__46__1 or G_CUK18803__46__1) and G_CUK00954__46__1 and G_CUK00948__46__1 and G_CUJ85013__46__1 and G_CUK13629__46__1 and G_CUK00944__46__1 and G_CUK20905__46__1

16. Lipid A:hexadecanoate transferase (n-C16:0) (extracellular membrane)
   H+ + KDO(2)-lipid (A) + Hexadecanoate (n-C16:0) -> Hepta-acylated KDO(2)-lipid (A) + H2O  (extracellular)
   Genes: G_CUK21198__46__1

17. Heptosyltransferase I (LPS core synthesis), EC 2.4
   ADP-L-glycero-D-manno-heptose + KDO(2)-lipid (A) -> H+ + Heptosyl-kdo2-lipidA + ADP  (cytoplasm)
   Genes: G_CUK01885__46__1

18. Endotoxin Synthesis (palmitoleoyl ACP)
   Cis-hexadec-9-enoyl-[acyl-carrier protein] (n-C16:1) + KDO(2)-lipid IV(A) -> KDO(2)-lipid IV(A) with palmitoleoyl + Acyl carrier protein  (cytoplasm)
   Genes: G_CUK01652__46__1

19. Endotoxin Synthesis (myristoyl transferase)
   KDO(2)-lipid IV(A) with palmitoleoyl + Myristoyl-ACP (n-C14:0ACP) -> Cold adapted KDO(2)-lipid (A) + Acyl carrier protein  (cytoplasm)
   Genes: G_CUK01652__46__1

20. Lipid (cold) A transport via ABC system (periplasm)
   ATP [cytoplasm] + H2O [cytoplasm] + Cold adapted KDO(2)-lipid (A) [cytoplasm] -> H+ [cytoplasm] + Cold adapted KDO(2)-lipid (A) [periplasm] + ADP [cytoplasm] + Phosphate [cytoplasm]
   Genes: G_CUJ87702__46__1

21. Cold lipid A transport via ABC system (periplasm to extracellular)
   Cold adapted KDO(2)-lipid (A) [periplasm] + ATP [cytoplasm] + H2O [cytoplasm] -> H+ [cytoplasm] + ADP [cytoplasm] + Cold adapted KDO(2)-lipid (A) [extracellular] + Phosphate [cytoplasm]
   Genes: G_CUK00954__46__1

22. Glucosyltransferase I (LPS core synthesis)
   Inner core oligosaccharide lipid A (E coli) + UDPglucose -> H+ + Glucosyl-inner core oligosaccharide lipid A + UDP  (cytoplasm)
   Genes: G_CUJ87646__46__1

23. Glucosyltransferase III (LPS core synthesis)
   Glucosyl-galactosyl-glucosyl-inner core oligosaccharide lipid A + UDPglucose -> H+ + Glucosyl-glucosyl-galactosyl-glucosyl-inner core oligosaccharide lipid A + UDP  (cytoplasm)
   Genes: G_CUJ87660__46__1

24. Heptosyltransferase IV (LPS core synthesis), EC 2.4.1.56
   ADP-L-glycero-D-manno-heptose + Glucosyl-glucosyl-galactosyl-glucosyl-inner core oligosaccharide lipid A -> H+ + ADP + Core oligosaccharide lipid A  (cytoplasm)
   Genes: G_CUK21813__46__1

25. Core oligosaccharide lipid A transport via ABC system (periplasm)
   ATP [cytoplasm] + H2O [cytoplasm] + Core oligosaccharide lipid A [cytoplasm] -> H+ [cytoplasm] + ADP [cytoplasm] + Phosphate [cytoplasm] + Core oligosaccharide lipid A [periplasm]
   Genes: G_CUJ87702__46__1

26. Core oligosaccharide lipid A transport via ABC system (periplasm to extracellular)
   ATP [cytoplasm] + Core oligosaccharide lipid A [periplasm] + H2O [cytoplasm] -> H+ [cytoplasm] + ADP [cytoplasm] + Phosphate [cytoplasm] + Core oligosaccharide lipid A [extracellular]
   Genes: (G_CUK18803__46__1 or G_CUK18803__46__1) and G_CUK00954__46__1 and G_CUK00948__46__1 and G_CUJ85013__46__1 and G_CUK13629__46__1 and G_CUK00944__46__1 and G_CUK20905__46__1

27. Core oligosaccharide lipid A:hexadecanoate transferase (n-C16:0) (extracellular membrane)
   H+ + Core oligosaccharide lipid A + Hexadecanoate (n-C16:0) -> Hepta-acylated core oligosaccharide lipid A (E. coli) + H2O  (extracellular)
   Genes: G_CUK21198__46__1

28. Enterobacterial common antigen transferase (flippase, cytoplasm to periplasm)
   Undecaprenyl-diphospho N-acetylglucosamine-N-acetylmannosaminuronate-N-acetamido-4,6-dideoxy-D-galactose [cytoplasm] -> Undecaprenyl-diphospho N-acetylglucosamine-N-acetylmannosaminuronate-N-acetamido-4,6-dideoxy-D-galactose [periplasm]
   Genes: G_CUK01567__46__1

29. KDO(2)-lipid IV A transport via ABC system (periplasm to extracellular)
   ATP [cytoplasm] + KDO(2)-lipid IV(A) [periplasm] + H2O [cytoplasm] -> H+ [cytoplasm] + ADP [cytoplasm] + Phosphate [cytoplasm] + KDO(2)-lipid IV(A) [extracellular]
   Genes: G_CUK00954__46__1

30. Arabinose modified core oligosaccharide lipid A transport via ABC system (periplasm to extracellular)
   ATP [cytoplasm] + 4-Amino-4-deoxy-L-arabinose modified core oligosaccharide lipid A [periplasm] + H2O [cytoplasm] -> H+ [cytoplasm] + ADP [cytoplasm] + Phosphate [cytoplasm] + 4-Amino-4-deoxy-L-arabinose modified core oligosaccharide lipid A [extracellular]
   Genes: G_CUK00954__46__1

31. Enterobacterial common antigen (x4) core oligosaccharide lipid A transport via ABC system (periplasm to extracellular)
   ATP [cytoplasm] + (enterobacterial common antigen)x4 core oligosaccharide lipid A [periplasm] + H2O [cytoplasm] -> H+ [cytoplasm] + ADP [cytoplasm] + Phosphate [cytoplasm] + (enterobacterial common antigen)x4 core oligosaccharide lipid A [extracellular]
   Genes: G_CUJ86582__46__1

32. Core oligosaccharide lipid A diphosphate transport via ABC system (periplasm to extracellular)
   Core oligosaccharide lipid A diphosphate [periplasm] + ATP [cytoplasm] + H2O [cytoplasm] -> H+ [cytoplasm] + ADP [cytoplasm] + Phosphate [cytoplasm] + Core oligosaccharide lipid A diphosphate [extracellular]
   Genes: G_CUK00954__46__1

33. Sedoheptulose 7-phosphate isomerase, EC 5.3.1.28
   Sedoheptulose 7-phosphate -> D-Glycero-D-manno-heptose 7-phosphate  (cytoplasm)
   Genes: G_CUK01032__46__1

34. D-glycero-D-manno-heptose 7-phosphate kinase
   ATP + D-Glycero-D-manno-heptose 7-phosphate -> H+ + ADP + D-Glycero-D-manno-heptose 1,7-bisphosphate  (cytoplasm)
   Genes: G_CUJ85972__46__1

35. D-glycero-D-manno-heptose 1,7-bisphosphate phosphatase
   H2O + D-Glycero-D-manno-heptose 1,7-bisphosphate -> Phosphate + D-Glycero-D-manno-heptose 1-phosphate  (cytoplasm)
   Genes: G_CUK20838__46__1

36. D-glycero-D-manno-hepose 1-phosphate adenyltransferase, EC 2.7.7.70
   H+ + ATP + D-Glycero-D-manno-heptose 1-phosphate -> Diphosphate + ADP-D-glycero-D-manno-heptose  (cytoplasm)
   Genes: G_CUK17712__46__1 or G_CUJ85972__46__1

37. ADP-D-glycero-D-manno-heptose epimerase, EC 5.1.3.20
   ADP-D-glycero-D-manno-heptose -> ADP-L-glycero-D-manno-heptose  (cytoplasm)
   Genes: G_CUJ85978__46__1

38. Heptosyltransferase III (LPS core synthesis)
   ADP-L-glycero-D-manno-heptose + Phospho-heptosyl-heptosyl-kdo2-lipidA -> Heptosyl-phospho-heptosyl-heptosyl-kdo2-lipidA + H+ + ADP  (cytoplasm)
   Genes: G_CUK01885__46__1

39. Phosphoethanolamine lipid A transport via ABC system (periplasm to extracellular)
   ATP [cytoplasm] + Phosphoethanolamine KDO(2)-lipid (A) [periplasm] + H2O [cytoplasm] -> H+ [cytoplasm] + ADP [cytoplasm] + Phosphate [cytoplasm] + Phosphoethanolamine KDO(2)-lipid (A) [extracellular]
   Genes: G_CUK22324__46__1

40. O16 antigen (x4) core oligosaccharide lipid A transport via ABC system (periplasm to extracellular)
   ATP [cytoplasm] + H2O [cytoplasm] + (O16 antigen)x4 core oligosaccharide lipid A [periplasm] -> H+ [cytoplasm] + (O16 antigen)x4 core oligosaccharide lipid A [extracellular] + ADP [cytoplasm] + Phosphate [cytoplasm]
   Genes: (G_CUK18803__46__1 or G_CUK18803__46__1) and G_CUK00954__46__1 and G_CUK00948__46__1 and G_CUJ85013__46__1 and G_CUK13629__46__1 and G_CUK00944__46__1 and G_CUK20905__46__1

41. Undecaprenyl phosphate-L-Ara4FN transferase
   Uridine 5''-diphospho-{beta}-4-deoxy-4-formamido-L-arabinose + Undecaprenyl phosphate -> Undecaprenyl phosphate-4-amino-4-formyl-L-arabinose + UDP  (cytoplasm)
   Genes: G_CUK12315__46__1

Genes: G_CUK02991__46__1, G_CUK07887__46__1, G_CUJ95066__46__1, G_CUK01645__46__1, G_CUK01652__46__1, G_CUK20838__46__1, G_CUJ85978__46__1, G_CUK17712__46__1, G_CUJ85972__46__1, G_CUJ95801__46__1, G_CUK00937__46__1, G_CUK21256__46__1, G_CUK21198__46__1, G_CUJ87646__46__1, G_CUJ87702__46__1, G_CUJ87660__46__1, G_CUK01567__46__1, G_CUK00954__46__1, G_CUJ86582__46__1, G_CUK01032__46__1, G_CUK22324__46__1, G_CUK07869__46__1, G_CUK18803__46__1, G_CUK00948__46__1, G_CUJ85013__46__1, G_CUK13629__46__1, G_CUK00944__46__1, G_CUK20905__46__1, G_CUK12315__46__1, G_CUK07882__46__1, G_CUK21813__46__1, G_CUJ95089__46__1, G_CUK01885__46__1, G_CUK01878__46__1

Subsystem: Lipopolysaccharide Biosynthesis / Recycling